# Biosynthesis of nucleotide sugars - Candidatus Westeberhardia cardiocondylae
KEGG pathway wca01250
Organism: Candidatus Westeberhardia cardiocondylae (Prokaryotes > Bacteria > Enterobacteria > Westeberhardia)
Derived from the reference map by orthology, which does not show that the pathway is active here.
Only part of this genome's gene assignments is listed here.
Class: Pathway map

Reactions:
UDP-N-acetyl-3-(1-carboxyvinyl)-D-glucosamine => UDP-N-acetylmuramate. UDP-N-acetylmuramate + NAD+ <=> UDP-N-acetyl-3-(1-carboxyvinyl)-D-glucosamine + NADH + H+ (R03191, EC 1.3.1.98). Catalysed by UDP-N-acetylmuramate dehydrogenase: murB (WEOB_036).
UDP-N-acetyl-3-(1-carboxyvinyl)-D-glucosamine => UDP-N-acetylmuramate. UDP-N-acetylmuramate + NADP+ <=> UDP-N-acetyl-3-(1-carboxyvinyl)-D-glucosamine + NADPH + H+ (R03192, EC 1.3.1.98). Catalysed by UDP-N-acetylmuramate dehydrogenase: murB.
Sedoheptulose 7-phosphate <=> D-glycero-beta-D-manno-Heptose 7-phosphate (R05645, EC 5.3.1.28). Catalysed by D-sedoheptulose 7-phosphate isomerase: gmhA (WEOB_053).
Sedoheptulose 7-phosphate <=> D-glycero-alpha-D-manno-Heptose 7-phosphate (R09769, EC 5.3.1.28). Catalysed by D-sedoheptulose 7-phosphate isomerase: gmhA.
alpha-D-Glucose => alpha-D-Glucose 6-phosphate. ATP + alpha-D-Glucose <=> ADP + alpha-D-Glucose 6-phosphate (R01786, EC 2.7.1.2). Catalysed by glucokinase: glk (WEOB_018).
alpha-D-Glucose 6-phosphate <=> D-Fructose 6-phosphate (R13199, EC 5.3.1.9). Catalysed by glucose-6-phosphate isomerase: pgi (WEOB_133).
